L-idonate degradation in Sinorhizobium meliloti 1021
Subsystem of Sinorhizobium_meliloti_1021_SEED_model (Unsaif/metabolic_modelling_advancements), a genome-scale metabolic model of Sinorhizobium meliloti 1021. It holds 3 reactions and 3 genes.
The model file names no subsystems; reactions are grouped by the subsystem or pathway that their identifiers have in BiGG, VMH, KEGG or MetaCyc, so a group may be only a fragment of its pathway.

- L-Idonate + NADP <-> H+ + 5-Dehydrogluconate + NADPH in the cytosol_0. L-Idonate:NADP oxidoreductase (EC 1.1.1.128), encoded by sma0512 or smb20445.
- L-Idonate + NAD <-> H+ + NADH + 5-Dehydrogluconate in the cytosol_0. L-Idonate:NAD oxidoreductase (EC 1.1.1.264), encoded by sma0512 or smb20445.
- NADP + GLCN <-> H+ + 5-Dehydrogluconate + NADPH in the cytosol_0. D-Gluconate:NADP+ 5-oxidoreductase (EC 1.1.1.69), encoded by smb20692.